Phenylalanine metabolism in Tatumella ptyseos ATCC 33301
Subsystem of AGORA 1.03 Tatumella ptyseos ATCC 33301, a genome-scale metabolic model of Tatumella ptyseos ATCC 33301. It holds 13 reactions and 19 genes.

1. 3-deoxy-D-arabino-heptulosonate 7-phosphate synthetase (DDPA), EC 2.5.1.54
   D-Erythrose 4-phosphate + H2O + Phosphoenolpyruvate → 2-Dehydro-3-deoxy-D-arabino-heptonate 7-phosphate + phosphate  (cytosol)
   Genes: (g.206562.CDS.827 or g.206562.CDS.2520 or g.206562.CDS.2787) and unknown genes

2. 3-dehydroquinate synthase (DHQS), EC 4.2.3.4
   2-Dehydro-3-deoxy-D-arabino-heptonate 7-phosphate → 3-Dehydroquinate + phosphate  (cytosol)
   Genes: g.206562.CDS.2338

3. 3-dehydroquinate dehydratase, irreversible (DHQTi), EC 4.2.1.10
   3-Dehydroquinate → 3-Dehydroshikimate + H2O  (cytosol)
   Genes: g.206562.CDS.1024

4. shikimate dehydrogenase (SHK3Dr), EC 1.1.1.25, 1.1.1.282
   3-Dehydroshikimate + H+ + NADPH ⇌ NADP+ + Shikimate  (cytosol)
   Genes: (g.206562.CDS.2920 or g.206562.CDS.3155 or g.206562.CDS.3074) or g.206562.CDS.3006

5. shikimate kinase (SHKK), EC 2.7.1.71
   ATP + Shikimate → ADP + H+ + Shikimate 5-phosphate  (cytosol)
   Genes: g.206562.CDS.2909 or g.206562.CDS.846

6. 3-phosphoshikimate 1-carboxyvinyltransferase (PSCVT), EC 2.5.1.19
   Phosphoenolpyruvate + Shikimate 5-phosphate ⇌ 5-O-(1-Carboxyvinyl)-3-phosphoshikimate + phosphate  (cytosol)
   Genes: g.206562.CDS.2665

7. chorismate synthase (CHORS), EC 4.2.3.5
   5-O-(1-Carboxyvinyl)-3-phosphoshikimate → chorismate + phosphate  (cytosol)
   Genes: g.206562.CDS.572

8. L-arogenate:2-oxoglutarate aminotransferase (LARGNAT)
   L-Arogenate + Oxaloacetate ⇌ L-aspartate(1-) + Prephenate  (cytosol)
   Genes: g.206562.CDS.727

9. prephenate dehydratase (PPNDH), EC 4.2.1.51, 4.2.1.91
   H+ + Prephenate → CO2 + H2O + keto-phenylpyruvate  (cytosol)
   Genes: g.206562.CDS.2031

10. Phenylalanine Transaminase (PHETA1), EC 2.6.1.1, 2.6.1.5, 2.6.1.57
   2-Oxoglutarate + L-phenylalanine ⇌ L-glutamate(1-) + keto-phenylpyruvate  (cytosol)
   Genes: g.206562.CDS.727 or (unknown gene and g.206562.CDS.1880)

11. Phenylpyruvate:Oxygen Oxidoreductase (Hydroxylating, Decarboxylating) (PPOR), EC 1.13.11.27
   O2 + keto-phenylpyruvate → 2-Hydroxyphenylacetate + CO2  (cytosol)
   Genes: g.206562.CDS.3565 or g.206562.CDS.3565

12. L-Phenylalanine Carboxy-Lyase (PHYCBOXL), EC 4.1.1.28, 4.1.1.53
   H+ + L-phenylalanine → CO2 + 2-phenylethanaminium  (cytosol)
   Genes: g.206562.CDS.3291

13. Quinate:pyrroloquinoline-quinone 5-oxidoreductase (QUIDH), EC 1.1.5.8, 1.1.99.25
   Pyrroloquinoline-quinone + Quinate → 3-Dehydroquinate + Reduced pyrroloquinoline-quinone  (cytosol)
   Genes: g.206562.CDS.2891